KBase model GCF_000022125.1, a genome-scale metabolic model of Desulfovibrio desulfuricans ATCC 27774: subsystems with one or two reactions
The model file names no subsystems; reactions are grouped by the subsystem or pathway that their identifiers have in BiGG, VMH, KEGG or MetaCyc, so a group may be only a fragment of its pathway.

- Glycerol-3-phosphate + Ubiquinone-8 -> Glycerone-phosphate + Ubiquinol-8 in the cytosol. sn-glycerol 3-phosphate:ubiquinone-8 oxidoreductase (EC 1.1.5.3, 1.1.99.5), encoded by DDES_RS07980 and DDES_RS07975.
- Glycerol-3-phosphate + 2-Demethylmenaquinone 8 -> Glycerone-phosphate + 2-Demethylmenaquinol 8 in the cytosol. anaerobic glycerol-3-phosphate dehydrogenase (EC 1.1.5.3, 1.1.99.5), encoded by DDES_RS07980 and DDES_RS07975.
Subsystem: glycerol-3-phosphate to cytochrome bo oxidase electron transfer

- H2O + PPi -> 2 Phosphate + H+ in the cytosol. diphosphate phosphohydrolase (EC 3.6.1.1), encoded by DDES_RS05125 or DDES_RS09750.
Subsystem: (aminomethyl)phosphonate degradation

- 2,4-Dihydroxyhept-2-enedioate -> Pyruvate + 4-Oxobutanoate in the cytosol. rxn01203 (EC 4.1.2.-), encoded by DDES_RS10790.
Subsystem: Tyrosine metabolism

- H2S2O3 + O-Acetyl-L-serine + trdrd -> Acetate + H+ + Sulfite + L-Cysteine + trdox in the cytosol. O3-acetyl-L-serine:thiosulfate 2-amino-2-carboxyethyltransferase (reducing, L-cysteine-forming) (EC 2.5.1.47, 2.5.1.49), encoded by DDES_RS00800.
Subsystem: Cysteine Metabolism

- ATP + Acetate <-> ADP + Acetylphosphate in the cytosol. ATP:acetate phosphotransferase (EC 2.7.2.1, 2.7.2.15), encoded by DDES_RS01550.
- Phosphate + Acetyl-CoA <-> CoA + Acetylphosphate in the cytosol. acetyl-CoA:phosphate acetyltransferase (EC 2.3.1.8), encoded by DDES_RS01555.
Subsystem: Taurine and hypotaurine metabolism

- H2O [cytosol] -> H2O [extracellular space]. H2Ot5, no gene assigned.
Subsystem: Transport, Vacuolar

- S-Dihydroorotate + Menaquinone 8 -> Orotate + Menaquinol 8 in the cytosol. dihydroorotic acid (menaquinone-8) (EC 1.3.3.1), encoded by DDES_RS11570 and DDES_RS10455 and DDES_RS11575.
Subsystem: Purine and Pyrimidine Biosynthesis

- NAD + CoA + Acetaldehyde <-> NADH + Acetyl-CoA + H+ in the cytosol. acetaldehyde:NAD+ oxidoreductase (CoA-acetylating) (EC 1.2.1.10), encoded by DDES_RS07155 and DDES_RS07135.
- 2-Oxoglutarate + L-Phenylalanine <-> L-Glutamate + Phenylpyruvate in the cytosol. L-Phenylalanine:2-oxoglutarate aminotransferase (EC 2.6.1.1, 2.6.1.5, 2.6.1.57), encoded by DDES_RS11005 or DDES_RS04005.
Subsystem: Phenylalanine metabolism

- L-Glutamate + L-3-Cyanoalanine <-> H2O + gamma-Glutamyl-beta-cyanoalanine in the cytosol. (5-Glutamyl)-peptide:amino-acid 5-glutamyltransferase (EC 2.3.2.2), encoded by DDES_RS10680.
Subsystem: Cyanoamino acid metabolism

- APS + FADH2 -> FAD + AMP + 2 H+ + Sulfite in the cytosol. AMP,sulfite:acceptor oxidoreductase (adenosine-5'-phosphosulfate-forming) (EC 1.8.99.2), encoded by DDES_RS11210 and DDES_RS11205.
Subsystem: Sulfur metabolism

- Glycerol-3-phosphate + strcoa -> CoA + 1-octadecanoyl-sn-glycerol 3-phosphate in the cytosol. acyl-CoA:sn-glycerol-3-phosphate 1-O-acyltransferase (EC 2.3.1.15), encoded by DDES_RS00560 and DDES_RS08440.
Subsystem: superpathway of phospholipid biosynthesis I (bacteria)

- Sedoheptulose 1,7-bisphosphate <-> Glycerone-phosphate + D-Erythrose4-phosphate in the cytosol. Sedoheptulose 1,7-bisphosphate D-glyceraldehyde-3-phosphate-lyase (EC 4.1.2.-, 4.1.2.13), encoded by DDES_RS00715.
- D-fructose-6-phosphate + Glyceraldehyde3-phosphate <-> D-Xylulose5-phosphate + D-Erythrose4-phosphate in the cytosol. D-Fructose 6-phosphate:D-glyceraldehyde-3-phosphate glycolaldehyde transferase (EC 2.2.1.1), encoded by DDES_RS02515.
Subsystem: Carbon fixation in photosynthetic organisms

- UTP + Glucose-1-phosphate <-> PPi + UDP-glucose in the cytosol. UTP:alpha-D-glucose-1-phosphate uridylyltransferase (EC 2.7.7.9), encoded by DDES_RS09005.
- D-Altronate -> H2O + 2-keto-3-deoxygluconate in the cytosol. D-altronate hydro-lyase (2-dehydro-3-deoxy-D-gluconate-forming) (EC 4.2.1.7), encoded by DDES_RS12480.
Subsystem: Pentose and glucuronate interconversions

- ATP + Lipoate <-> PPi + Lipoyl-AMP in the cytosol. ATP:lipoate adenylyltransferase (EC 2.7.7.63), encoded by DDES_RS04120.
Subsystem: Lipoic acid metabolism

- 2 H+ + 2 O2- -> O2 + H2O2 in the cytosol. Superoxide:superoxide oxidoreductase (EC 1.15.1.1), encoded by DDES_RS02825.
Subsystem: superoxide radicals degradation

- H2O + GTP -> Formate + H+ + 7,8-Dihydroneopterin 3'-triphosphate in the cytosol. GTP 7,8-8,9-dihydrolase (EC 3.5.4.16), encoded by DDES_RS09285.
- 1-4-Dihydroxy-2-naphthoate + Farnesylfarnesylgeraniol -> CO2 + PPi + 2-Demethylmenaquinol 8 in the cytosol. 1,4-dihydroxy-2-naphthoate octaprenyltransferase (EC 2.5.1.74), no gene assigned.
Subsystem: superpathway of chorismate metabolism

- 2-Oxo-6-aminocaproate -> H2O + H+ + delta1-Piperideine-2-carboxylate in the cytosol. 6-Amino-2-oxohexanoate cyclation, no gene assigned.
Subsystem: Lysine degradation

- H+ + H2CO3 <-> H2O + CO2 in the cytosol. carbonate hydro-lyase (carbon-dioxide-forming) (EC 4.2.1.1), encoded by DDES_RS10730.
- 2 H2O + NH3 + 6 Cytochrome c3+ <-> 8 H+ + Nitrite + 6 Cytochrome c2+ in the cytosol. ammonia:ferricytochrome-c oxidoreductase (EC 1.7.2.2), encoded by DDES_RS00425.
Subsystem: Nitrogen metabolism

- UDP-glucose <-> UDP-galactose in the cytosol. UDPglucose 4-epimerase (EC 5.1.3.2), encoded by DDES_RS11585 and DDES_RS10265.
Subsystem: Galactose metabolism

- Fumarate + Menaquinol 8 <-> Succinate + Menaquinone 8 in the cytosol. fumarate reductase (EC 1.3.99.1), encoded by DDES_RS08025 or (DDES_RS08030 and DDES_RS08025).
- Fumarate + 2-Demethylmenaquinol 8 <-> Succinate + 2-Demethylmenaquinone 8 in the cytosol. fumarate reductase (EC 1.3.99.1), encoded by DDES_RS08025 or (DDES_RS08030 and DDES_RS08025).
Subsystem: Citric Acid Cycle

- NADH [cytosol] + 4.5 H+ [cytosol] + Ubiquinone-8 [cytosol] <-> NAD [cytosol] + 3.5 H+ [extracellular space] + Ubiquinol-8 [cytosol]. NADH dehydrogenase (ubiquinone-8 & 3.5 protons) (EC 1.6.5.3), encoded by DDES_RS08690 and DDES_RS08680 and DDES_RS08700 and DDES_RS08710 and DDES_RS08720 and DDES_RS08695 and DDES_RS08715 and DDES_RS08725 and DDES_RS08685.
Subsystem: Oxidoreduction of electron transfer metabolites

- Isopentenyldiphosphate + Farnesyldiphosphate -> PPi + H+ + trans,trans,cis-Geranylgeranyl diphosphate in the cytosol. Farnesyl diphosphate:Isopentenyl diphosphate farnesyl cistransferase (EC 2.5.1.-), encoded by DDES_RS02710.
Subsystem: rubber biosynthesis

- 3 H+ + kdo2-lipid a + ADP-L-glycero-D-manno-heptose -> ADP + heptosyl-kdo2-lipidA in the cytosol. heptosyltransferase I (LPS core synthesis) (EC 2.4.-.-), no gene assigned.
- ADP-L-glycero-D-manno-heptose + heptosyl-kdo2-lipidA <-> ADP + heptosyl-heptosyl-kdo2-lipidA in the cytosol. heptosyltransferase II (LPS core synthesis) (EC 2.-.-.-), encoded by DDES_RS09235.
Subsystem: Lipid A-core biosynthesis (E. coli K-12)

- H2O + GSH <-> L-Glutamate + Cys-Gly in the cytosol. glutathione gamma-glutamylaminopeptidase (EC 2.3.2.2, 3.4.19.13), encoded by DDES_RS10680.
- H2O + Cys-Gly <-> Glycine + L-Cysteine in the cytosol. L-cysteinylglycine dipeptidase (EC 3.4.11.1, 3.4.11.2, 3.4.11.23), encoded by DDES_RS03600 or DDES_RS11605.
Subsystem: Glutathione metabolism

- ADP [cytosol] + Phosphate [cytosol] + 4 H+ [extracellular space] <-> H2O [cytosol] + ATP [cytosol] + 3 H+ [cytosol]. F(1)-ATPase (EC 3.6.3.14, 7.1.2.2), encoded by DDES_RS11820 and DDES_RS11500 and DDES_RS11515 and DDES_RS11520 and DDES_RS11510 and DDES_RS11505.
Subsystem: ATP biosynthesis

- S-Adenosyl-L-methionine + UroporphyrinogenIII <-> S-Adenosyl-homocysteine + H+ + Precorrin 1 in the cytosol. S-adenosyl-L-methionine:uroporphyrinogen-III C-methyltransferase (EC 2.1.1.107), encoded by DDES_RS11610.
- S-Adenosyl-L-methionine + Precorrin 1 <-> S-Adenosyl-homocysteine + Precorrin 2 in the cytosol. S-adenosyl-L-methionine:precorrin-1 C-methyltransferase (EC 2.1.1.107), encoded by DDES_RS11610.
Subsystem: adenosylcobalamin biosynthesis II (aerobic)

- L-Alanine <-> D-Alanine in the cytosol. alanine racemase (EC 5.1.1.1), encoded by DDES_RS00910.
- ATP + 2 D-Alanine -> ADP + Phosphate + H+ + Ala-Ala in the cytosol. D-AlanineD-Alanine ligase (ADP-forming) (EC 6.3.2.4), no gene assigned.
Subsystem: D-Alanine metabolism

- ATP + CoA + Acetoacetate -> PPi + AMP + H+ + Acetoacetyl-CoA in the cytosol. Acetoacetate:CoA ligase (AMP-forming) (EC 6.2.1.16), encoded by DDES_RS12230 and DDES_RS06565.
Subsystem: Butanoate metabolism

- CTP + Glucose-1-phosphate <-> PPi + CDP-glucose in the cytosol. CTP:alpha-D-glucose-1-phosphate cytidylyltransferase (EC 2.7.7.33), encoded by DDES_RS04640.
Subsystem: Starch and sucrose metabolism

- Succinate + Ubiquinone-8 <-> Fumarate + Ubiquinol-8 in the cytosol. fumarate reductase complex (i.e. FRD, involved in anaerobic respiration, repressed in aerobic respiration) (EC 1.3.5.1, 1.3.99.1), encoded by DDES_RS08025 or (DDES_RS08030 and DDES_RS08025).
Subsystem: aerobic respiration I (cytochrome c)

- H2O + ATP + Selenide <-> Phosphate + AMP + 2 H+ + Selenophosphate in the cytosol. ATP:selenide, water phosphotransferase (EC 2.7.9.3), encoded by DDES_RS03640.
Subsystem: Selenocompound metabolism

- ATP + CoA + ocdca -> PPi + AMP + H+ + strcoa in the cytosol. acyl-coenzyme A ligase (EC 6.2.1.3), encoded by DDES_RS12230 and DDES_RS06565.
- ATP + CoA + Myristic acid -> PPi + AMP + H+ + Myristoyl-CoA in the cytosol. acyl-coenzyme A ligase (EC 6.2.1.3), encoded by DDES_RS12230 and DDES_RS06565.
Subsystem: long-chain fatty acid activation

- CO2 + H+ + Succinyl-CoA + Reducedferredoxin <-> CoA + 2-Oxoglutarate + Oxidizedferredoxin in the cytosol. 2-oxoglutarate synthase (rev) (EC 1.2.7.3), encoded by DDES_RS00745 or DDES_RS00735 or DDES_RS00740 or DDES_RS00750.
Subsystem: Central Metabolism

- Fumarate + FADH2 -> FAD + Succinate + H+ in the cytosol. Succinate:(acceptor) oxidoreductase (EC 1.3.99.1), encoded by DDES_RS08025 and DDES_RS08030.
Subsystem: Carbon fixation pathways in prokaryotes

- H+ [extracellular space] + K+ [cytosol] <-> H+ [cytosol] + K+ [extracellular space]. potassium transport out via proton antiport (EC 2.A.37.-.-), encoded by DDES_RS03330 or DDES_RS03335.
Subsystem: Channel-type facilitator

- AMP + Triphosphate <-> ADP + PPi in the cytosol. adenylate kinase (Inorganic triphosphate), encoded by DDES_RS10300.
Subsystem: Nucleotide Metabolism

- H2O + 4-Nitrophenyl phosphate -> Phosphate + PNP in the cytosol. 4-Nitrophenyl phosphate phosphohydrolase (EC 3.1.3.1, 3.1.3.2, 3.1.3.41), encoded by DDES_RS01450.
Subsystem: Aminobenzoate degradation

- S-Dihydroorotate + Ubiquinone-8 -> Orotate + Ubiquinol-8 in the cytosol. (S)-dihydroorotate:quinone oxidoreductase (EC 1.3.3.1, 1.3.5.2), encoded by DDES_RS11570 and DDES_RS10455 and DDES_RS11575.
Subsystem: superpathway of histidine, purine, and pyrimidine biosynthesis

- K+ [extracellular space] <-> K+ [cytosol]. Potassium uptake (EC 1.A.1.-.-), encoded by DDES_RS01100.
Subsystem: Transport, Outer Membrane Porin

- ATP + CoA + octadecenoate -> PPi + AMP + Octadecenoyl-CoA in the cytosol. fatty-acid--CoA ligase (octadecenoate), encoded by DDES_RS12230 and DDES_RS06565.
Subsystem: Fatty acid activation

- 12 NADPH + Acetyl-CoA + 17 H+ + 6 Malonyl-CoA -> 5 H2O + 12 NADP + 7 CoA + 6 CO2 + Myristic acid in the cytosol. b-ketoacyl synthetase (n-C14:0), no gene assigned.
Subsystem: Lipids

- NAD + 2-Isopropylmalate -> NADH + CO2 + 4MOP in the cytosol. 3-isopropylmalate dehydrogenase, no gene assigned.
Subsystem: Valine, leucine, and isoleucine metabolism

- Pyruvate + L-Aspartate4-semialdehyde -> 2 H2O + H+ + Dihydrodipicolinate in the cytosol. L-Aspartate-4-semialdehyde hydro-lyase (adding pyruvate and cyclizing) (EC 4.2.1.52), no gene assigned.
Subsystem: L-lysine biosynthesis I

- NAD + CoA + 3MOP -> NADH + CO2 + 2-Methylbutyryl-CoA in the cytosol. (S)-3-methyl-2-oxopentanoate:NAD+ 2-oxidoreductase (CoA-methylbutanoylating) (EC 1.2.1.-, 1.2.1.25), no gene assigned.
Subsystem: L-isoleucine degradation I

- D-Ribulose5-phosphate -> D-Arabinose5-phosphate in the cytosol. D-arabinose-5-phosphate aldose-ketose-isomerase (EC 5.3.1.13), no gene assigned.
Subsystem: superpathway of (Kdo)2-lipid A biosynthesis

- NH3 + Pyruvate + FADH2 -> H2O + FAD + H+ + D-Alanine in the cytosol. D-Amino acid dehydrogenase (EC 1.4.99.1), no gene assigned.
Subsystem: Alanine and Aspartate Metabolism

- Succinate + Acetoacetyl-CoA -> Succinyl-CoA + Acetoacetate in the cytosol. succinyl-CoA:acetoacetate CoA-transferase (EC 2.8.3.5), no gene assigned.
Subsystem: Synthesis and degradation of ketone bodies

- H2O + NADP + p-Hydroxybenzaldehyde -> NADPH + 2 H+ + 4-Hydroxybenzoate in the cytosol. 4-Hydroxybenzaldehyde:NADP+ oxidoreductase (EC 1.2.1.7), no gene assigned.
Subsystem: Toluene degradation

- Isopentenyldiphosphate + all-trans-Hexaprenyl diphosphate -> PPi + H+ + all-trans-Heptaprenyl diphosphate in the cytosol. trans-hexaprenyltranstransferase (EC 2.5.1.-, 2.5.1.30), no gene assigned.
Subsystem: Teichoic acid biosynthesis

- 16 NADPH + 15 H+ + Acetoacetyl-ACP + 7 Malonyl-acyl-carrierprotein- -> 8 H2O + 16 NADP + 7 CO2 + 7 ACP + Octadecanoyl-ACP in the cytosol. Fatty acid biosynthesis (n-C18:0), no gene assigned.
Subsystem: Fatty acid synthesis

- NAD + CoA + 4MOP -> NADH + CO2 + Isovaleryl-CoA in the cytosol. 4-methyl-2-oxopentanoate:NAD+ oxidoreductase (CoA-mehtylpropanoylating) (EC 1.2.1.25), no gene assigned.
Subsystem: L-leucine degradation I